A KEGG organism pathway
Organism: Haemophilus haemolyticus (Prokaryotes > Bacteria > other Gammaproteobacteria > Haemophilus)
Derived from the reference map by orthology, which does not show that the pathway is active here.

Reaction sequence 1
Step 1: Malonyl-[acyl-carrier protein] => Malonyl-[acp] methyl ester. S-Adenosyl-L-methionine + Malonyl-[acyl-carrier protein] <=> S-Adenosyl-L-homocysteine + Malonyl-[acp] methyl ester (R09543, EC 2.1.1.197). Catalysed by malonyl-CoA O-methyltransferase: bioC_2 (NCTC10839_01314).
Step 2: Malonyl-[acp] methyl ester => 3-Ketoglutaryl-[acp] methyl ester. Malonyl-[acp] methyl ester + Malonyl-[acyl-carrier protein] <=> 3-Ketoglutaryl-[acp] methyl ester + CO2 + Acyl-carrier protein (R10115, EC 2.3.1.41). Catalysed by 3-oxoacyl-[acyl-carrier-protein] synthase I: fabB (NCTC10839_01326).
Step 3: 3-Ketoglutaryl-[acp] methyl ester => 3-Hydroxyglutaryl-[acp] methyl ester. 3-Ketoglutaryl-[acp] methyl ester + NADPH + H+ <=> 3-Hydroxyglutaryl-[acp] methyl ester + NADP+ (R10116, EC 1.1.1.100). Catalysed by 3-oxoacyl-[acyl-carrier protein] reductase: fabG (NCTC10839_01835).
Step 4: 3-Hydroxyglutaryl-[acp] methyl ester => Enoylglutaryl-[acp] methyl ester. 3-Hydroxyglutaryl-[acp] methyl ester <=> Enoylglutaryl-[acp] methyl ester + H2O (R10117, EC 4.2.1.59). Catalysed by 3-hydroxyacyl-[acyl-carrier-protein] dehydratase: fabZ (NCTC10839_00204).
Step 5: Enoylglutaryl-[acp] methyl ester => Glutaryl-[acp] methyl ester. Enoylglutaryl-[acp] methyl ester + NADPH + H+ <=> Glutaryl-[acp] methyl ester + NADP+ (R10118, EC 1.3.1.10). Catalysed by enoyl-[acyl-carrier protein] reductase I: fabI (NCTC10839_01168).
Step 6: Glutaryl-[acp] methyl ester => 3-Ketopimeloyl-[acp] methyl ester. Glutaryl-[acp] methyl ester + Malonyl-[acyl-carrier protein] <=> 3-Ketopimeloyl-[acp] methyl ester + CO2 + Acyl-carrier protein (R10119, EC 2.3.1.41). Catalysed by 3-oxoacyl-[acyl-carrier-protein] synthase I: fabB.
Step 7: 3-Ketopimeloyl-[acp] methyl ester => 3-Hydroxypimeloyl-[acp] methyl ester. 3-Ketopimeloyl-[acp] methyl ester + NADPH + H+ <=> 3-Hydroxypimeloyl-[acp] methyl ester + NADP+ (R10120, EC 1.1.1.100). Catalysed by 3-oxoacyl-[acyl-carrier protein] reductase: fabG.
Step 8: 3-Hydroxypimeloyl-[acp] methyl ester => Enoylpimeloyl-[acp] methyl ester. 3-Hydroxypimeloyl-[acp] methyl ester <=> Enoylpimeloyl-[acp] methyl ester + H2O (R10121, EC 4.2.1.59). Catalysed by 3-hydroxyacyl-[acyl-carrier-protein] dehydratase: fabZ.
Step 9: Enoylpimeloyl-[acp] methyl ester => Pimeloyl-[acyl-carrier protein] methyl ester. Enoylpimeloyl-[acp] methyl ester + NADPH + H+ <=> Pimeloyl-[acyl-carrier protein] methyl ester + NADP+ (R10122, EC 1.3.1.10). Catalysed by enoyl-[acyl-carrier protein] reductase I: fabI.
Step 10: Pimeloyl-[acyl-carrier protein] methyl ester => Pimeloyl-[acyl-carrier protein]. Pimeloyl-[acyl-carrier protein] methyl ester + H2O <=> Pimeloyl-[acyl-carrier protein] + Methanol (R09725, EC 3.1.1.85). Catalysed by pimeloyl-[acyl-carrier protein] methyl ester esterase: NCTC10839_01313.

Reaction sequence 2 (genes listed for only part of it)
Step 1: GTP => Formamidopyrimidine nucleoside triphosphate. GTP + H2O <=> Formamidopyrimidine nucleoside triphosphate (R00428, EC 3.5.4.16). Catalysed by GTP cyclohydrolase IA: folE (NCTC10839_01554).
Step 2: Formamidopyrimidine nucleoside triphosphate => 2,5-Diaminopyrimidine nucleoside triphosphate. Formamidopyrimidine nucleoside triphosphate + H2O <=> 2,5-Diaminopyrimidine nucleoside triphosphate + Formate (R05046, EC 3.5.4.16). Catalysed by GTP cyclohydrolase IA: folE.
Step 3: 2,5-Diaminopyrimidine nucleoside triphosphate <=> 2,5-Diamino-6-(5'-triphosphoryl-3',4'-trihydroxy-2'-oxopentyl)-amino-4-oxopyrimidine (R05048, EC 3.5.4.16). Catalysed by GTP cyclohydrolase IA: folE.
Step 4: 2,5-Diamino-6-(5'-triphosphoryl-3',4'-trihydroxy-2'-oxopentyl)-amino-4-oxopyrimidine => 7,8-Dihydroneopterin 3'-triphosphate. 7,8-Dihydroneopterin 3'-triphosphate + H2O <=> 2,5-Diamino-6-(5'-triphosphoryl-3',4'-trihydroxy-2'-oxopentyl)-amino-4-oxopyrimidine (R04639, EC 3.5.4.16). Catalysed by GTP cyclohydrolase IA: folE.
Step 5: 7,8-Dihydroneopterin 3'-triphosphate => Dihydroneopterin phosphate. 7,8-Dihydroneopterin 3'-triphosphate + H2O <=> Dihydroneopterin phosphate + Diphosphate (R04638, EC 3.6.1.67). Catalysed by dihydroneopterin triphosphate diphosphatase: nudB (NCTC10839_00930).
Step 6: Dihydroneopterin phosphate => 7,8-Dihydroneopterin. Reaction R04621. No gene is listed for this step.
Step 7: 7,8-Dihydroneopterin => 6-(Hydroxymethyl)-7,8-dihydropterin. 7,8-Dihydroneopterin <=> Glycolaldehyde + 6-(Hydroxymethyl)-7,8-dihydropterin (R03504, EC 4.1.2.25). Catalysed by 7,8-dihydroneopterin aldolase/epimerase/oxygenase: folB (NCTC10839_00240).
Step 8: 6-(Hydroxymethyl)-7,8-dihydropterin => 6-Hydroxymethyl-7,8-dihydropterin diphosphate. ATP + 6-(Hydroxymethyl)-7,8-dihydropterin <=> AMP + 6-Hydroxymethyl-7,8-dihydropterin diphosphate (R03503, EC 2.7.6.3). Catalysed by 2-amino-4-hydroxy-6-hydroxymethyldihydropteridine diphosphokinase: folK (NCTC10839_01027).
Step 9: From the product of step 7: 6-(Hydroxymethyl)-7,8-dihydropterin => Dihydropteroate. 6-(Hydroxymethyl)-7,8-dihydropterin + 4-Aminobenzoate <=> Dihydropteroate + H2O (R03066, EC 2.5.1.15). Catalysed by dihydropteroate synthase: folP (NCTC10839_01346).
Step 10: From the product of step 8: 6-Hydroxymethyl-7,8-dihydropterin diphosphate => Dihydropteroate. 6-Hydroxymethyl-7,8-dihydropterin diphosphate + 4-Aminobenzoate <=> Diphosphate + Dihydropteroate (R03067, EC 2.5.1.15). Catalysed by dihydropteroate synthase: folP.
Step 11: Dihydropteroate => Dihydrofolate. ATP + Dihydropteroate + L-Glutamate <=> ADP + Orthophosphate + Dihydrofolate (R02237, EC 6.3.2.12, 6.3.2.17). Catalysed by dihydrofolate synthase / folylpolyglutamate synthase: folC (NCTC10839_01674).
Step 12: Dihydrofolate <=> Tetrahydrofolate. Tetrahydrofolate + NAD+ <=> Dihydrofolate + NADH + H+ (R00936, EC 1.5.1.3). Catalysed by dihydrofolate reductase: folA (NCTC10839_00129). Alternatively: Tetrahydrofolate + NADP+ <=> Dihydrofolate + NADPH + H+ (R00939, EC 1.5.1.3). Catalysed by dihydrofolate reductase: folA.

Reaction sequence 3
Step 1: UMP <=> UDP. ATP + UMP <=> ADP + UDP (R00158, EC 2.7.4.22). Catalysed by uridylate kinase: pyrH (NCTC10839_00202).
Step 2: UDP <=> UTP. ATP + UDP <=> ADP + UTP (R00156, EC 2.7.4.6). Catalysed by nucleoside-diphosphate kinase: ndk (NCTC10839_00792).
Step 3: UTP => CTP. ATP + UTP + Ammonia <=> ADP + Orthophosphate + CTP (R00571, EC 6.3.4.2). Catalysed by CTP synthase: pyrG (NCTC10839_00178). Alternatively: ATP + UTP + L-Glutamine + H2O <=> ADP + Orthophosphate + CTP + L-Glutamate (R00573, EC 6.3.4.2). Catalysed by CTP synthase: pyrG.
Step 4: CTP <=> CDP. ATP + CDP <=> ADP + CTP (R00570, EC 2.7.4.6). Catalysed by nucleoside-diphosphate kinase: ndk.

Reaction sequence 4
Step 1: Pantothenate => D-4'-Phosphopantothenate. ATP + Pantothenate <=> ADP + D-4'-Phosphopantothenate (R03018, EC 2.7.1.33). Catalysed by type I pantothenate kinase: coaA (NCTC10839_00414).
Step 2: D-4'-Phosphopantothenate => (R)-4'-Phosphopantothenoyl-L-cysteine. CTP + D-4'-Phosphopantothenate + L-Cysteine <=> CMP + Diphosphate + (R)-4'-Phosphopantothenoyl-L-cysteine (R04231, EC 6.3.2.5). Catalysed by phosphopantothenoylcysteine decarboxylase / phosphopantothenate---cysteine ligase: coaBC (NCTC10839_01861).
Step 3: (R)-4'-Phosphopantothenoyl-L-cysteine => Pantetheine 4'-phosphate. (R)-4'-Phosphopantothenoyl-L-cysteine <=> Pantetheine 4'-phosphate + CO2 (R03269, EC 4.1.1.36). Catalysed by phosphopantothenoylcysteine decarboxylase / phosphopantothenate---cysteine ligase: coaBC.
Step 4: Pantetheine 4'-phosphate => Dephospho-CoA. ATP + Pantetheine 4'-phosphate <=> Diphosphate + Dephospho-CoA (R03035, EC 2.7.7.3). Catalysed by pantetheine-phosphate adenylyltransferase: coaD (NCTC10839_00552).
Step 5: Dephospho-CoA => CoA. ATP + Dephospho-CoA <=> ADP + CoA (R00130, EC 2.7.1.24). Catalysed by dephospho-CoA kinase: coaE (NCTC10839_00899).

Reaction sequence 5
Step 1: Pimeloyl-[acyl-carrier protein] => 8-Amino-7-oxononanoate. Pimeloyl-[acyl-carrier protein] + L-Alanine <=> 8-Amino-7-oxononanoate + Acyl-carrier protein + CO2 (R10124, EC 2.3.1.47). Catalysed by 8-amino-7-oxononanoate synthase: bioF (NCTC10839_01312).
Step 2: New starting compound: Pimeloyl-CoA => 8-Amino-7-oxononanoate. Pimeloyl-CoA + L-Alanine <=> 8-Amino-7-oxononanoate + CoA + CO2 (R03210, EC 2.3.1.47). Catalysed by 8-amino-7-oxononanoate synthase: bioF.
Step 3: 8-Amino-7-oxononanoate => 7,8-Diaminononanoate. S-Adenosyl-L-methionine + 8-Amino-7-oxononanoate <=> S-Adenosyl-4-methylthio-2-oxobutanoate + 7,8-Diaminononanoate (R03231, EC 2.6.1.62). Catalysed by adenosylmethionine---8-amino-7-oxononanoate aminotransferase: bioA (NCTC10839_01311).
Step 4: 7,8-Diaminononanoate => Dethiobiotin. ATP + 7,8-Diaminononanoate + CO2 <=> ADP + Orthophosphate + Dethiobiotin (R03182, EC 6.3.3.3). Catalysed by dethiobiotin synthetase: bioD1_1 (NCTC10839_01315), bioD1_2 (NCTC10839_01351).
Step 5: Dethiobiotin => Biotin. Dethiobiotin + Sulfur donor + 2 S-Adenosyl-L-methionine + 2 e- + 2 H+ <=> Biotin + 2 L-Methionine + 2 5'-Deoxyadenosine (R01078, EC 2.8.1.6). Catalysed by biotin synthase: bioB (NCTC10839_00736).

Reaction sequence 6
Step 1: IMP => N6-(1,2-Dicarboxyethyl)-AMP. GTP + IMP + L-Aspartate <=> GDP + Orthophosphate + N6-(1,2-Dicarboxyethyl)-AMP (R01135, EC 6.3.4.4). Catalysed by adenylosuccinate synthase: purA (NCTC10839_01240).
Step 2: N6-(1,2-Dicarboxyethyl)-AMP => AMP. N6-(1,2-Dicarboxyethyl)-AMP <=> Fumarate + AMP (R01083, EC 4.3.2.2). Catalysed by adenylosuccinate lyase: purB (NCTC10839_00571).
Step 3: AMP => ADP. ATP + AMP <=> 2 ADP (R00127, EC 2.7.4.3). Catalysed by adenylate kinase: adk (NCTC10839_00904).
Step 4: ADP => ATP. ATP + NDP <=> ADP + Nucleoside triphosphate (R00331, EC 2.7.4.6). Catalysed by nucleoside-diphosphate kinase: ndk.

Reaction sequence 7
Step 1: Octanoyl-[acp] => [Lipoyl-carrier protein E2]-N6-octanoyl-L-lysine. Octanoyl-[acp] + Lipoyl-carrier protein E2 <=> [Lipoyl-carrier protein E2]-N6-octanoyl-L-lysine + Acyl-carrier protein (R12427, EC 2.3.1.181). Catalysed by lipoyl(octanoyl) transferase: lipB (NCTC10839_01057).
Step 2: [Lipoyl-carrier protein E2]-N6-octanoyl-L-lysine => Enzyme N6-(dihydrolipoyl)lysine. [Lipoyl-carrier protein E2]-N6-octanoyl-L-lysine + [Fe-S] cluster scaffold protein carrying a [4Fe-4S]2+ cluster + 2 S-Adenosyl-L-methionine + 2 Reduced [2Fe-2S] ferredoxin + 8 H+ <=> Enzyme N6-(dihydrolipoyl)lysine + [Fe-S] cluster scaffold protein + 2 Hydrogen sulfide + 4 Fe2+ + 2 L-Methionine + 2 5'-Deoxyadenosine + 2 Oxidized [2Fe-2S] ferredoxin (R12423, EC 2.8.1.8). Catalysed by lipoyl synthase: lipA (NCTC10839_01058).
Step 3: From the substrate of step 1: Octanoyl-[acp] => [Glycine cleavage system H]-N6-octanoyl-L-lysine. Octanoyl-[acp] + Glycine cleavage system H <=> [Glycine cleavage system H]-N6-octanoyl-L-lysine + Acyl-carrier protein (R12428, EC 2.3.1.181). Catalysed by lipoyl(octanoyl) transferase: lipB.
Step 4: [Glycine cleavage system H]-N6-octanoyl-L-lysine => Dihydrolipoylprotein. [Glycine cleavage system H]-N6-octanoyl-L-lysine + [Fe-S] cluster scaffold protein carrying a [4Fe-4S]2+ cluster + 2 S-Adenosyl-L-methionine + 2 Reduced [2Fe-2S] ferredoxin + 8 H+ <=> Dihydrolipoylprotein + [Fe-S] cluster scaffold protein + 2 Hydrogen sulfide + 4 Fe2+ + 2 L-Methionine + 2 5'-Deoxyadenosine + 2 Oxidized [2Fe-2S] ferredoxin (R12424, EC 2.8.1.8). Catalysed by lipoyl synthase: lipA.

Reaction sequence 8 (genes listed for only part of it)
Step 1: GTP => 2,5-Diamino-6-(5-phospho-D-ribosylamino)pyrimidin-4(3H)-one. GTP + 4 H2O <=> Formate + 2,5-Diamino-6-(5-phospho-D-ribosylamino)pyrimidin-4(3H)-one + 2 Orthophosphate (R00425, EC 3.5.4.25). Catalysed by GTP cyclohydrolase II: ribA (NCTC10839_01776).
Step 2: 2,5-Diamino-6-(5-phospho-D-ribosylamino)pyrimidin-4(3H)-one => 5-Amino-6-(5'-phosphoribosylamino)uracil. 2,5-Diamino-6-(5-phospho-D-ribosylamino)pyrimidin-4(3H)-one + H2O <=> 5-Amino-6-(5'-phosphoribosylamino)uracil + Ammonia (R03459, EC 3.5.4.26). Catalysed by diaminohydroxyphosphoribosylaminopyrimidine deaminase / 5-amino-6-(5-phosphoribosylamino)uracil reductase: ribD (NCTC10839_01855).
Step 3: 5-Amino-6-(5'-phosphoribosylamino)uracil => 5-Amino-6-(5'-phospho-D-ribitylamino)uracil. 5-Amino-6-(5'-phospho-D-ribitylamino)uracil + NADP+ <=> 5-Amino-6-(5'-phosphoribosylamino)uracil + NADPH + H+ (R03458, EC 1.1.1.193). Catalysed by diaminohydroxyphosphoribosylaminopyrimidine deaminase / 5-amino-6-(5-phosphoribosylamino)uracil reductase: ribD.
Step 4: 5-Amino-6-(5'-phospho-D-ribitylamino)uracil => 5-Amino-6-(1-D-ribitylamino)uracil. Reaction R07280. No gene is listed for this step.
Step 5: New starting compound: D-Ribulose 5-phosphate => L-3,4-Dihydroxybutan-2-one 4-phosphate. D-Ribulose 5-phosphate <=> L-3,4-Dihydroxybutan-2-one 4-phosphate + Formate (R07281, EC 4.1.99.12). Catalysed by 3,4-dihydroxy 2-butanone 4-phosphate synthase: ribB (NCTC10839_00330).
Step 6: 5-Amino-6-(1-D-ribitylamino)uracil + L-3,4-Dihydroxybutan-2-one 4-phosphate => 6,7-Dimethyl-8-(D-ribityl)lumazine. 5-Amino-6-(1-D-ribitylamino)uracil + L-3,4-Dihydroxybutan-2-one 4-phosphate <=> 6,7-Dimethyl-8-(D-ribityl)lumazine + 2 H2O + Orthophosphate (R04457, EC 2.5.1.78). Catalysed by 6,7-dimethyl-8-ribityllumazine synthase: ribH (NCTC10839_01393).
Step 7: 6,7-Dimethyl-8-(D-ribityl)lumazine => Riboflavin. 2 6,7-Dimethyl-8-(D-ribityl)lumazine <=> Riboflavin + 5-Amino-6-(1-D-ribitylamino)uracil (R00066, EC 2.5.1.9). Catalysed by riboflavin synthase: ribE (NCTC10839_01250).
Step 8: Riboflavin => FMN. ATP + Riboflavin <=> ADP + FMN (R00549, EC 2.7.1.26). Catalysed by riboflavin kinase / FMN adenylyltransferase: ribF (NCTC10839_00724).
Step 9: FMN => FAD. ATP + FMN <=> Diphosphate + FAD (R00161, EC 2.7.7.2). Catalysed by riboflavin kinase / FMN adenylyltransferase: ribF.

Reaction sequence 9 (genes listed for only part of it)
Step 1: Chorismate <=> Isochorismate (R01717, EC 5.4.4.2). Catalysed by menaquinone-specific isochorismate synthase: menF (NCTC10839_00882).
Step 2: Isochorismate => 2-Succinyl-5-enolpyruvyl-6-hydroxy-3-cyclohexene-1-carboxylate. Isochorismate + 2-Oxoglutarate <=> 2-Succinyl-5-enolpyruvyl-6-hydroxy-3-cyclohexene-1-carboxylate + CO2 (R08165, EC 2.2.1.9). Catalysed by 2-succinyl-5-enolpyruvyl-6-hydroxy-3-cyclohexene-1-carboxylate synthase: menD (NCTC10839_00883).
Step 3: 2-Succinyl-5-enolpyruvyl-6-hydroxy-3-cyclohexene-1-carboxylate => (1R,6R)-6-Hydroxy-2-succinylcyclohexa-2,4-diene-1-carboxylate. 2-Succinyl-5-enolpyruvyl-6-hydroxy-3-cyclohexene-1-carboxylate <=> (1R,6R)-6-Hydroxy-2-succinylcyclohexa-2,4-diene-1-carboxylate + Pyruvate (R08166, EC 4.2.99.20). Catalysed by 2-succinyl-6-hydroxy-2,4-cyclohexadiene-1-carboxylate synthase: menH (NCTC10839_00884).
Step 4: (1R,6R)-6-Hydroxy-2-succinylcyclohexa-2,4-diene-1-carboxylate => 2-Succinylbenzoate. 2-Succinylbenzoate + H2O <=> (1R,6R)-6-Hydroxy-2-succinylcyclohexa-2,4-diene-1-carboxylate (R04031, EC 4.2.1.113). Catalysed by o-succinylbenzoate synthase: menC (NCTC10839_00719).
Step 5: 2-Succinylbenzoate => 2-Succinylbenzoyl-CoA. ATP + 2-Succinylbenzoate + CoA <=> AMP + Diphosphate + 2-Succinylbenzoyl-CoA (R04030, EC 6.2.1.26). Catalysed by o-succinylbenzoate---CoA ligase: menE (NCTC10839_01764).
Step 6: 2-Succinylbenzoyl-CoA => 1,4-Dihydroxy-2-naphthoyl-CoA. 2-Succinylbenzoyl-CoA <=> 1,4-Dihydroxy-2-naphthoyl-CoA + H2O (R07263, EC 4.1.3.36). Catalysed by naphthoate synthase: menB (NCTC10839_00720).
Step 7: 1,4-Dihydroxy-2-naphthoyl-CoA => 1,4-Dihydroxy-2-naphthoate. 1,4-Dihydroxy-2-naphthoyl-CoA + H2O <=> 1,4-Dihydroxy-2-naphthoate + CoA (R07262, EC 3.1.2.28). Catalysed by 1,4-dihydroxy-2-naphthoyl-CoA hydrolase: NCTC10839_01115.
Step 8: 1,4-Dihydroxy-2-naphthoate + all-trans-Polyprenyl diphosphate => Demethylmenaquinol. all-trans-Polyprenyl diphosphate + 1,4-Dihydroxy-2-naphthoate <=> Demethylmenaquinol + Diphosphate + CO2 (R10757, EC 2.5.1.74). Catalysed by 1,4-dihydroxy-2-naphthoate polyprenyltransferase: menA (NCTC10839_00634).
Step 9: Demethylmenaquinol => Menaquinol. Reaction R09736. No gene is listed for this step.

Reaction sequence 10 (genes listed for only part of it)
Step 1: GTP => (8S)-3',8-Cyclo-7,8-dihydroguanosine 5'-triphosphate. Reaction R09394. No gene is listed for this step.
Step 2: (8S)-3',8-Cyclo-7,8-dihydroguanosine 5'-triphosphate => Precursor Z. (8S)-3',8-Cyclo-7,8-dihydroguanosine 5'-triphosphate + H2O <=> Precursor Z + Diphosphate (R11372, EC 4.6.1.17). Catalysed by cyclic pyranopterin monophosphate synthase: moaC (NCTC10839_01606).
Step 3: Precursor Z => Molybdopterin. Precursor Z + 2 Thiocarboxy-[sulfur-carrier protein] <=> Molybdopterin + 2 Sulfur-carrier protein (R09395, EC 2.8.1.12). Catalysed by molybdopterin synthase catalytic subunit: moaE (NCTC10839_01604).
Step 4: Molybdopterin => Adenylated molybdopterin. ATP + Molybdopterin <=> Diphosphate + Adenylated molybdopterin (R09726, EC 2.7.7.75). Catalysed by molybdopterin adenylyltransferase: mog (NCTC10839_00144).
Step 5: Adenylated molybdopterin => Molybdoenzyme molybdenum cofactor. Adenylated molybdopterin + Molybdate <=> Molybdoenzyme molybdenum cofactor + AMP + H2O (R09735, EC 2.10.1.1). Catalysed by molybdopterin molybdotransferase: moeA (NCTC10839_01555).

Reaction sequence 11 (genes listed for only part of it)
Step 1: L-Glutamine => Carbamoyl phosphate. Reaction R00575. No gene is listed for this step.
Step 2: Carbamoyl phosphate => N-Carbamoyl-L-aspartate. Reaction R01397. No gene is listed for this step.
Step 3: N-Carbamoyl-L-aspartate => (S)-Dihydroorotate. Reaction R01993. No gene is listed for this step.
Step 4: (S)-Dihydroorotate => Orotate. (S)-Dihydroorotate + Quinone <=> Orotate + Hydroquinone (R01868, EC 1.3.5.2). Catalysed by dihydroorotate dehydrogenase: pyrD (NCTC10839_01596).
Step 5: Orotate + 5-Phospho-alpha-D-ribose 1-diphosphate => Orotidine 5'-phosphate. Orotidine 5'-phosphate + Diphosphate <=> Orotate + 5-Phospho-alpha-D-ribose 1-diphosphate (R01870, EC 2.4.2.10). Catalysed by orotate phosphoribosyltransferase: pyrE (NCTC10839_00248).
Step 6: Orotidine 5'-phosphate => UMP. Orotidine 5'-phosphate <=> UMP + CO2 (R00965, EC 4.1.1.23). Catalysed by orotidine-5'-phosphate decarboxylase: pyrF (NCTC10839_01711).

Reaction sequence 12 (genes listed for only part of it)
Step 1: Tetrahydrofolate => 5,10-Methylenetetrahydrofolate. 5,10-Methylenetetrahydrofolate + Glycine + H2O <=> Tetrahydrofolate + L-Serine (R00945, EC 2.1.2.1). Catalysed by glycine hydroxymethyltransferase: glyA (NCTC10839_00897).
Step 2: 5,10-Methylenetetrahydrofolate <=> 5,10-Methenyltetrahydrofolate. 5,10-Methylenetetrahydrofolate + NADP+ <=> 5,10-Methenyltetrahydrofolate + NADPH (R01220, EC 1.5.1.5). Catalysed by methylenetetrahydrofolate dehydrogenase (NADP+) / methenyltetrahydrofolate cyclohydrolase: folD (NCTC10839_00637).
Step 3: 5,10-Methenyltetrahydrofolate <=> 10-Formyltetrahydrofolate. 5,10-Methenyltetrahydrofolate + H2O <=> 10-Formyltetrahydrofolate + H+ (R01655, EC 3.5.4.9). Catalysed by methylenetetrahydrofolate dehydrogenase (NADP+) / methenyltetrahydrofolate cyclohydrolase: folD.
Step 4: 10-Formyltetrahydrofolate => Tetrahydrofolate. Reaction R00943. No gene is listed for this step.

Reaction sequence 13 (genes listed for only part of it)
Step 1: Glycine + NAD+ => ADP-5-ethyl-4-methylthiazole-2-carboxylate. Reaction R12026. No gene is listed for this step.
Step 2: ADP-5-ethyl-4-methylthiazole-2-carboxylate => 2-(2-Carboxy-4-methylthiazol-5-yl)ethyl phosphate. Reaction R10711. No gene is listed for this step.
Step 3: New starting compound: Aminoimidazole ribotide => 4-Amino-2-methyl-5-(phosphooxymethyl)pyrimidine. Reaction R03472. No gene is listed for this step.
Step 4: 4-Amino-2-methyl-5-(phosphooxymethyl)pyrimidine => 4-Amino-5-hydroxymethyl-2-methylpyrimidine diphosphate. ATP + 4-Amino-2-methyl-5-(phosphooxymethyl)pyrimidine <=> ADP + 4-Amino-5-hydroxymethyl-2-methylpyrimidine diphosphate (R04509, EC 2.7.4.7). Catalysed by hydroxymethylpyrimidine/phosphomethylpyrimidine kinase: thiD (NCTC10839_00159).
Step 5: 4-Amino-5-hydroxymethyl-2-methylpyrimidine diphosphate + 2-(2-Carboxy-4-methylthiazol-5-yl)ethyl phosphate => Thiamin monophosphate. 4-Amino-5-hydroxymethyl-2-methylpyrimidine diphosphate + 2-(2-Carboxy-4-methylthiazol-5-yl)ethyl phosphate <=> Thiamin monophosphate + Diphosphate + CO2 (R10712, EC 2.5.1.3). Catalysed by thiamine-phosphate pyrophosphorylase: thiE (NCTC10839_00160).
Step 6: Thiamin monophosphate => Thiamin diphosphate. ATP + Thiamin monophosphate <=> ADP + Thiamin diphosphate (R00617, EC 2.7.4.16). Catalysed by thiamine-monophosphate kinase: thiL (NCTC10839_01395).

Further reactions
- Uroporphyrinogen III => Precorrin 2. 2 S-Adenosyl-L-methionine + Uroporphyrinogen III <=> 2 S-Adenosyl-L-homocysteine + Precorrin 2 (R03194, EC 2.1.1.107). Catalysed by uroporphyrin-III C-methyltransferase: NCTC10839_00422.
- L-Glutamate => L-Glutamyl-tRNA(Glu). tRNA(Glu) + L-Glutamate + ATP <=> L-Glutamyl-tRNA(Glu) + Diphosphate + AMP (R05578, EC 6.1.1.17). Catalysed by glutamyl-tRNA synthetase: gltX (NCTC10839_00199).
- Protoporphyrin => Heme. Protoporphyrin + Fe2+ <=> Heme + 2 H+ (R00310, EC 4.98.1.1). Catalysed by protoporphyrin/coproporphyrin ferrochelatase: hemH (NCTC10839_01114).
- Adenylyl-[sulfur-carrier protein] => Thiocarboxy-[sulfur-carrier protein]. [Enzyme]-S-sulfanylcysteine + Adenylyl-[sulfur-carrier protein] + Reduced acceptor <=> AMP + Thiocarboxy-[sulfur-carrier protein] + [Enzyme]-cysteine + Acceptor (R07461, EC 2.8.1.4). Catalysed by tRNA uracil 4-sulfurtransferase: thiI (NCTC10839_01360).
- Coproporphyrin III => Fe-coproporphyrin III. Fe-coproporphyrin III + 2 H+ <=> Coproporphyrin III + Fe2+ (R11329, EC 4.99.1.9). Catalysed by protoporphyrin/coproporphyrin ferrochelatase: hemH.
- D-Fructose 6-phosphate => D-Mannose 6-phosphate. D-Mannose 6-phosphate <=> D-Fructose 6-phosphate (R00772, EC 5.3.1.8). Catalysed by mannose-6-phosphate isomerase: manA (NCTC10839_01189).
- D-Glucose 1-phosphate => UDP-glucose. UTP + D-Glucose 1-phosphate <=> Diphosphate + UDP-glucose (R00289, EC 2.7.7.9). Catalysed by UTP--glucose-1-phosphate uridylyltransferase: galU (NCTC10839_00287).
- 2-Oxo-3-hydroxy-4-phosphobutanoate <=> O-Phospho-4-hydroxy-L-threonine. O-Phospho-4-hydroxy-L-threonine + 2-Oxoglutarate <=> 2-Oxo-3-hydroxy-4-phosphobutanoate + L-Glutamate (R05085, EC 2.6.1.52). Catalysed by phosphoserine aminotransferase: serC (NCTC10839_01120).
- Pyridoxine phosphate => Pyridoxal phosphate. Pyridoxine phosphate + Oxygen <=> Hydrogen peroxide + Pyridoxal phosphate (R00278, EC 1.4.3.5). Catalysed by pyridoxamine 5'-phosphate oxidase: pdxH (NCTC10839_00777).
- L-Valine <=> 3-Methyl-2-oxobutanoic acid. L-Valine + 2-Oxoglutarate <=> 3-Methyl-2-oxobutanoic acid + L-Glutamate (R01214, EC 2.6.1.42). Catalysed by branched-chain amino acid aminotransferase: ilvE (NCTC10839_01743).
- 8-Amino-7-(carboxyamino)nonanoate => Dethiobiotin. 8-Amino-7-(carboxyamino)nonanoate + ATP <=> Dethiobiotin + ADP + Orthophosphate (R12934, EC 6.3.3.3). Catalysed by dethiobiotin synthetase: bioD1_1, bioD1_2.
- Chorismate => 4-Amino-4-deoxychorismate. Chorismate + L-Glutamine <=> 4-Amino-4-deoxychorismate + L-Glutamate (R01716, EC 2.6.1.85). Catalysed by para-aminobenzoate synthetase component II: pabA (NCTC10839_01124); para-aminobenzoate synthetase component I: trpE_1 (NCTC10839_01123).
- 4-Amino-4-deoxychorismate => 4-Aminobenzoate. 4-Amino-4-deoxychorismate <=> 4-Aminobenzoate + Pyruvate (R05553, EC 4.1.3.38). Catalysed by 4-amino-4-deoxychorismate lyase: NCTC10839_01122.
- Phylloquinone => Phylloquinol. Phylloquinone + NADH + H+ <=> Phylloquinol + NAD+ (R03816, EC 1.6.5.2). Catalysed by NAD(P)H dehydrogenase (quinone): kefF (NCTC10839_01321); NAD(P)H dehydrogenase (quinone): qorB (NCTC10839_00486).
- GTP => 7,8-Dihydroneopterin 3'-triphosphate. GTP + H2O <=> 7,8-Dihydroneopterin 3'-triphosphate + Formate (R00424, EC 3.5.4.16). Catalysed by GTP cyclohydrolase IA: folE.
- 4-Methyl-5-(2-phosphooxyethyl)thiazole + 4-Amino-5-hydroxymethyl-2-methylpyrimidine diphosphate => Thiamin monophosphate. 4-Amino-5-hydroxymethyl-2-methylpyrimidine diphosphate + 4-Methyl-5-(2-phosphooxyethyl)thiazole <=> Diphosphate + Thiamin monophosphate (R03223, EC 2.5.1.3). Catalysed by thiamine-phosphate pyrophosphorylase: thiE.
- Menaquinone => Menaquinol. Menaquinone + H+ + NADH <=> Menaquinol + NAD+ (R02964, EC 1.6.5.2). Catalysed by NAD(P)H dehydrogenase (quinone): kefF; NAD(P)H dehydrogenase (quinone): qorB.
- NAD+ => NADP+. ATP + NAD+ <=> ADP + NADP+ (R00104, EC 2.7.1.23). Catalysed by NAD+ kinase: ppnK (NCTC10839_01020).
- Dihydrofolate <=> Folate. Dihydrofolate + NAD+ <=> Folate + NADH + H+ (R02235, EC 1.5.1.3). Catalysed by dihydrofolate reductase: folA.
- Folate => Tetrahydrofolate. Tetrahydrofolate + 2 NAD+ <=> Folate + 2 NADH + 2 H+ (R00937, EC 1.5.1.3). Catalysed by dihydrofolate reductase: folA.
- Tetrahydrofolate <=> THF-L-glutamate. ATP + Tetrahydrofolate + L-Glutamate <=> ADP + Orthophosphate + THF-L-glutamate (R00942, EC 6.3.2.17). Catalysed by dihydrofolate synthase / folylpolyglutamate synthase: folC.
- Folate => Tetrahydrofolate. Tetrahydrofolate + 2 NADP+ <=> Folate + 2 NADPH + 2 H+ (R00940, EC 1.5.1.3). Catalysed by dihydrofolate reductase: folA.
- Dihydrofolate <=> Folate. Dihydrofolate + NADP+ <=> Folate + NADPH + H+ (R02236, EC 1.5.1.3). Catalysed by dihydrofolate reductase: folA.
- Thiamine => 5-(2-Hydroxyethyl)-4-methylthiazole + 4-Amino-5-hydroxymethyl-2-methylpyrimidine. Thiamine + H2O <=> 4-Amino-5-hydroxymethyl-2-methylpyrimidine + 5-(2-Hydroxyethyl)-4-methylthiazole + H+ (R02133, EC 3.5.99.2). Catalysed by thiaminase (transcriptional activator TenA): tenA (NCTC10839_00157).
- 4-Amino-5-hydroxymethyl-2-methylpyrimidine => 4-Amino-2-methyl-5-(phosphooxymethyl)pyrimidine. ATP + 4-Amino-5-hydroxymethyl-2-methylpyrimidine <=> ADP + 4-Amino-2-methyl-5-(phosphooxymethyl)pyrimidine (R03471, EC 2.7.1.49). Catalysed by hydroxymethylpyrimidine/phosphomethylpyrimidine kinase: thiD.
- 5-(2-Hydroxyethyl)-4-methylthiazole => 4-Methyl-5-(2-phosphooxyethyl)thiazole. ATP + 5-(2-Hydroxyethyl)-4-methylthiazole <=> ADP + 4-Methyl-5-(2-phosphooxyethyl)thiazole (R04448, EC 2.7.1.50). Catalysed by hydroxyethylthiazole kinase: thiM (NCTC10839_00158).
- Enzyme N6-(dihydrolipoyl)lysine <=> Enzyme N6-(lipoyl)lysine. Enzyme N6-(dihydrolipoyl)lysine + NAD+ <=> Enzyme N6-(lipoyl)lysine + NADH + H+ (R07618, EC 1.8.1.4). Catalysed by dihydrolipoyl dehydrogenase: lpdA (NCTC10839_01703).
- Pyridoxal <=> Pyridoxal phosphate. ATP + Pyridoxal <=> ADP + Pyridoxal phosphate (R00174, EC 2.7.1.35). Catalysed by pyridoxine kinase: pdxY (NCTC10839_00065).
- L-Methionine => S-Adenosyl-L-methionine. Orthophosphate + Diphosphate + S-Adenosyl-L-methionine <=> ATP + L-Methionine + H2O (R00177, EC 2.5.1.6). Catalysed by S-adenosylmethionine synthetase: metK (NCTC10839_01125).
- Pyridoxine <=> Pyridoxine phosphate. ATP + Pyridoxine <=> ADP + Pyridoxine phosphate (R01909, EC 2.7.1.35). Catalysed by pyridoxine kinase: pdxY.
- L-Cysteine => [Enzyme]-S-sulfanylcysteine. [Enzyme]-cysteine + L-Cysteine <=> [Enzyme]-S-sulfanylcysteine + L-Alanine (R07460, EC 2.8.1.7). Catalysed by cysteine desulfurase: iscS (NCTC10839_00950).
- 7,8-Dihydrobiopterin => Tetrahydrobiopterin. Tetrahydrobiopterin + NADP+ <=> 7,8-Dihydrobiopterin + NADPH + H+ (R11765, EC 1.5.1.3). Catalysed by dihydrofolate reductase: folA.
- THF-polyglutamate <=> THF-polyglutamate. ATP + THF-polyglutamate(n) + L-Glutamate <=> ADP + Orthophosphate + THF-polyglutamate(n+1) (R04241, EC 6.3.2.17). Catalysed by dihydrofolate synthase / folylpolyglutamate synthase: folC.

The pathway described above: Biosynthesis of cofactors - Haemophilus haemolyticus
KEGG pathway hhz01240
Class: Pathway map

Modules complete in this genome
- Tetrahydrofolate biosynthesis, GTP => THF (M00126)
- Adenine ribonucleotide biosynthesis, IMP => ADP,ATP (M00049)
- Pyrimidine ribonucleotide biosynthesis, UMP => UDP/UTP,CDP/CTP (M00052)
- Coenzyme A biosynthesis, pantothenate => CoA (M00120)
- Biotin biosynthesis, pimeloyl-ACP/CoA => biotin (M00123)
- Pimeloyl-ACP biosynthesis, BioC-BioH pathway, malonyl-ACP => pimeloyl-ACP (M00572)
- Lipoic acid biosynthesis, plants and bacteria, octanoyl-ACP => dihydrolipoyl-E2/H (M00881)
